A KEGG organism pathway
Organism: Streptomyces sediminicola SCSIO 75703
Genes are placed on KEGG's reference pathway by orthology. The organism may not use every step.
Only part of this genome's gene assignments is listed here.

[Reaction sequence 1 (genes listed for only part of it)]
Step 1: beta-D-Glucose 6-phosphate => D-Glucono-1,5-lactone 6-phosphate. beta-D-Glucose 6-phosphate + NADP+ <=> D-Glucono-1,5-lactone 6-phosphate + NADPH + H+ (R02736, EC 1.1.1.363, 1.1.1.49). Catalysed by glucose-6-phosphate 1-dehydrogenase: zwf (VM636_03130), zwf (VM636_23195). Alternatively: beta-D-Glucose 6-phosphate + NAD+ <=> D-Glucono-1,5-lactone 6-phosphate + NADH + H+ (R10907, EC 1.1.1.363). Catalysed by glucose-6-phosphate 1-dehydrogenase: zwf.
Step 2: D-Glucono-1,5-lactone 6-phosphate => 6-Phospho-D-gluconate. Reaction R02035.
Step 3: 6-Phospho-D-gluconate => D-Ribulose 5-phosphate. 6-Phospho-D-gluconate + NADP+ <=> D-Ribulose 5-phosphate + CO2 + NADPH + H+ (R01528, EC 1.1.1.44). Catalysed by 6-phosphogluconate dehydrogenase: gndA (VM636_01985), gnd (VM636_03145), gnd (VM636_15255). Alternatively: 6-Phospho-D-gluconate + NAD+ <=> D-Ribulose 5-phosphate + CO2 + NADH + H+ (R10221, EC 1.1.1.343). Catalysed by 6-phosphogluconate dehydrogenase: gndA, gnd.

[Reaction sequence 2 (genes listed for only part of it)]
Step 1: Glycine + Lipoylprotein => [Protein]-S8-aminomethyldihydrolipoyllysine + CO2. Reaction R03425.
Step 2: [Protein]-S8-aminomethyldihydrolipoyllysine + Tetrahydrofolate <=> Dihydrolipoylprotein + 5,10-Methylenetetrahydrofolate + Ammonia (R04125, EC 2.1.2.10). Catalysed by glycine cleavage system T protein (aminomethyltransferase): gcvT (VM636_09100).
Step 3: Dihydrolipoylprotein => Lipoylprotein. Dihydrolipoylprotein + NAD+ <=> Lipoylprotein + NADH + H+ (R03815, EC 1.8.1.4). Catalysed by dihydrolipoyl dehydrogenase: lpdA (VM636_22120).
Step 4: From the substrate of step 2: Glycine + Tetrahydrofolate => Ammonia + 5,10-Methylenetetrahydrofolate. Glycine + Tetrahydrofolate + NAD+ <=> 5,10-Methylenetetrahydrofolate + Ammonia + CO2 + NADH + H+ (R01221, EC 1.4.1.27). Catalysed by dihydrolipoyl dehydrogenase: lpdA; glycine cleavage system T protein (aminomethyltransferase): gcvT.

[Reaction sequence 3 (genes listed for only part of it)]
Step 1: 3-Phospho-D-glycerate => 3-Phosphonooxypyruvate. Reaction R01513.
Step 2: 3-Phosphonooxypyruvate => O-Phospho-L-serine. O-Phospho-L-serine + 2-Oxoglutarate <=> 3-Phosphonooxypyruvate + L-Glutamate (R04173, EC 2.6.1.52). Catalysed by phosphoserine aminotransferase: serC (VM636_17195).
Step 3: O-Phospho-L-serine => L-Serine. O-Phospho-L-serine + H2O <=> L-Serine + Orthophosphate (R00582, EC 3.1.3.3). Catalysed by phosphoserine phosphatase: serB (VM636_23720).

[Reaction sequence 4 (genes listed for only part of it)]
Step 1: Phosphoenolpyruvate => Oxaloacetate. Orthophosphate + Oxaloacetate <=> H2O + Phosphoenolpyruvate + CO2 (R00345, EC 4.1.1.31). Catalysed by phosphoenolpyruvate carboxylase: ppc (VM636_18180).
Step 2: Oxaloacetate <=> (S)-Malate. Reaction R00343.
Step 3: (S)-Malate <=> Pyruvate + CO2. Reaction R00216.
Step 4: Pyruvate => Phosphoenolpyruvate. ATP + Pyruvate + Orthophosphate <=> AMP + Phosphoenolpyruvate + Diphosphate (R00206, EC 2.7.9.1). Catalysed by pyruvate, orthophosphate dikinase: ppdK (VM636_02255), ppdK (VM636_21100).

[Further reactions]
* Acetyl-CoA <=> Pyruvate. 2 Reduced ferredoxin + Acetyl-CoA + CO2 + 2 H+ <=> 2 Oxidized ferredoxin + Pyruvate + CoA (R01196, EC 1.2.7.11). Catalysed by 2-oxoglutarate/2-oxoacid ferredoxin oxidoreductase subunit beta: VM636_12525.
* Succinate <=> Succinyl-CoA. ATP + Succinate + CoA <=> ADP + Orthophosphate + Succinyl-CoA (R00405, EC 6.2.1.5). Catalysed by succinyl-CoA synthetase alpha subunit: sucD (VM636_11690), sucD (VM636_26525); succinyl-CoA synthetase beta subunit: sucC (VM636_11695), sucC (VM636_26520).
* 3-Phospho-D-glyceroyl phosphate <=> D-Glyceraldehyde 3-phosphate. D-Glyceraldehyde 3-phosphate + Orthophosphate + NAD+ <=> 3-Phospho-D-glyceroyl phosphate + NADH + H+ (R01061, EC 1.2.1.12). Catalysed by glyceraldehyde 3-phosphate dehydrogenase (phosphorylating): gap (VM636_00345).
* D-Glyceraldehyde 3-phosphate <=> Glycerone phosphate (R01015, EC 5.3.1.1). Catalysed by triosephosphate isomerase (TIM): tpiA (VM636_23160).
* D-Fructose 1,6-bisphosphate => D-Fructose 6-phosphate. D-Fructose 1,6-bisphosphate + H2O <=> D-Fructose 6-phosphate + Orthophosphate (R00762, EC 3.1.3.11). Catalysed by fructose-1,6-bisphosphatase II: glpX (VM636_10745).
* Succinyl-CoA <=> 2-Oxoglutarate. 2 Reduced ferredoxin + Succinyl-CoA + CO2 + 2 H+ <=> 2 Oxidized ferredoxin + 2-Oxoglutarate + CoA (R01197, EC 1.2.7.11, 1.2.7.3). Catalysed by 2-oxoglutarate/2-oxoacid ferredoxin oxidoreductase subunit beta: VM636_12525.
* Phosphoenolpyruvate => Pyruvate. ATP + Pyruvate <=> ADP + Phosphoenolpyruvate (R00200, EC 2.7.1.40). Catalysed by pyruvate kinase: pyk (VM636_09300), pyk (VM636_22855).
* Acetyl phosphate <=> Acetyl-CoA. Acetyl-CoA + Orthophosphate <=> CoA + Acetyl phosphate (R00230, EC 2.3.1.8). Catalysed by phosphate acetyltransferase: pta (VM636_09290).
* 3-Oxopropanoate => Acetyl-CoA. 3-Oxopropanoate + CoA + NAD+ <=> Acetyl-CoA + CO2 + NADH + H+ (R00705, EC 1.2.1.18, 1.2.1.27). Catalysed by malonate-semialdehyde dehydrogenase (acetylating) / methylmalonate-semialdehyde dehydrogenase: mmsA (VM636_20070).
* 3-Oxopropanoate => Acetyl-CoA. 3-Oxopropanoate + CoA + NADP+ <=> Acetyl-CoA + CO2 + NADPH + H+ (R00706, EC 1.2.1.18). Catalysed by malonate-semialdehyde dehydrogenase (acetylating) / methylmalonate-semialdehyde dehydrogenase: mmsA.
* 2-Dehydro-3-deoxy-6-phospho-D-gluconate <=> D-Glyceraldehyde 3-phosphate + Pyruvate (R05605, EC 4.1.2.14). Catalysed by 2-dehydro-3-deoxyphosphogluconate aldolase / (4S)-4-hydroxy-2-oxoglutarate aldolase: eda (VM636_21645).
* Pyruvate => Acetyl-CoA. Pyruvate + CoA + NAD+ <=> Acetyl-CoA + CO2 + NADH + H+ (R00209, EC 1.2.1.104). Catalysed by pyruvate dehydrogenase E1 component: aceE (VM636_21390), aceE (VM636_22105); dihydrolipoyl dehydrogenase: lpdA.
* Crotonoyl-CoA => Butanoyl-CoA. Butanoyl-CoA + NADP+ <=> Crotonoyl-CoA + NADPH + H+ (R09738, EC 1.3.1.86). Catalysed by crotonyl-CoA reductase: ccrA (VM636_03870).
* 2-Oxoglutarate => Succinyl-CoA. 2-Oxoglutarate + CoA + NAD+ <=> Succinyl-CoA + CO2 + NADH + H+ (R08549, EC 1.2.1.105). Catalysed by dihydrolipoyl dehydrogenase: lpdA.

Name of this pathway: Carbon metabolism - Streptomyces sediminicola SCSIO 75703
KEGG pathway ssel01200
Class: Pathway map

[Modules complete in this genome]
* Citrate cycle, second carbon oxidation, 2-oxoglutarate => oxaloacetate (M00011)
* Phosphate acetyltransferase-acetate kinase pathway, acetyl-CoA => acetate (M00579)
